Cardiolipin Biosynthesis CL(18:0/16:1(9Z)/20:4(5Z,8Z,11Z,14Z)/20:4(5Z,8Z,11Z,14Z)) (SMP0093468, PW094489)

Organism: Rattus norvegicus
Category: Metabolic

Reactions and transport:
1. NADH + Dihydroxyacetone phosphate + Hydrogen Ion => NAD + Glycerol 3-phosphate; catalysed by Glycerol-3-phosphate dehydrogenase [NAD(+)], cytoplasmic (Gpd1l)
2. Stearoyl-CoA + Glycerol 3-phosphate => Coenzyme A + LPA(18:0/0:0); catalysed by Glycerol-3-phosphate acyltransferase 2, mitochondrial (Gpat2)
3. LPA(18:0/0:0) + Palmitoleyl-CoA => Coenzyme A + PA(18:0/16:1(9Z)); catalysed by 1-acylglycerol-3-phosphate O-acyltransferase 1
4. Transport: PA(18:0/16:1(9Z)) [Mitochondrial Outer Membrane] => PA(18:0/16:1(9Z)) [Mitochondrial Inner Membrane]
5. Cytidine triphosphate + PA(18:0/16:1(9Z)) => Pyrophosphate + CDP-DG(18:0/16:1(9Z)); catalysed by Phosphatidate cytidylyltransferase (Cds2); EC 2.7.7.41
6. CDP-DG(18:0/16:1(9Z)) + Glycerol 3-phosphate => Cytidine monophosphate + PGP(18:0/16:1(9Z)); catalysed by CDP-diacylglycerol--glycerol-3-phosphate 3-phosphatidyltransferase (Pgs1); EC 2.7.8.5
7. Water + PGP(18:0/16:1(9Z)) => PG(18:0/16:1(9Z)) + Phosphate; catalysed by Phosphatidylglycerophosphatase and protein-tyrosine phosphatase 1 (Ptpmt1)
8. PG(18:0/16:1(9Z)) + CDP-DG(20:4(5Z,8Z,11Z,14Z)/20:4(5Z,8Z,11Z,14Z)) => Cytidine monophosphate + CL(18:0/16:1(9Z)/20:4(5Z,8Z,11Z,14Z)/20:4(5Z,8Z,11Z,14Z)); catalysed by Cardiolipin synthase (CMP-forming) (Crls1)

Linked pathways:
Glycolysis via Dihydroxyacetone phosphate

Proteins:
Phosphatidate cytidylyltransferase (Cds2, G3V8W2); Phosphatidylglycerophosphatase and protein-tyrosine phosphatase 1 (Ptpmt1, G3V7B6); CDP-diacylglycerol--glycerol-3-phosphate 3-phosphatidyltransferase (Pgs1, D4A5W8); Cardiolipin synthase (CMP-forming) (Crls1, Q5U2V5); Glycerol-3-phosphate dehydrogenase [NAD(+)] (Gpd1l, D3ZAP9); Glycerol-3-phosphate acyltransferase 2, mitochondrial (Gpat2, D3ZI76); 1-acylglycerol-3-phosphate O-acyltransferase 1

Metabolites:
CDP-DG(18:0/16:1(9Z)); CDP-DG(20:4(5Z,8Z,11Z,14Z)/20:4(5Z,8Z,11Z,14Z)); CL(18:0/16:1(9Z)/20:4(5Z,8Z,11Z,14Z)/20:4(5Z,8Z,11Z,14Z)); Coenzyme A; Cytidine monophosphate; Cytidine triphosphate; Dihydroxyacetone phosphate; Glycerol 3-phosphate; Hydrogen Ion; LPA(18:0/0:0); NAD; NADH; PA(18:0/16:1(9Z)); PG(18:0/16:1(9Z)); PGP(18:0/16:1(9Z)); Palmitoleyl-CoA; Phosphate; Pyrophosphate; Stearoyl-CoA; Water

Description:
Cardiolipin (CL) is an important component of the inner mitochondrial membrane where it constitutes about 20% of the total lipid composition. It is essential for the optimal function of numerous enzymes that are involved in mitochondrial energy metabolism (Wikipedia). Cardiolipin biosynthesis occurs mainly in the mitochondria, but there also exists an alternative synthesis route for CDP-diacylglycerol that takes place in the endoplasmic reticulum. This second route may supplement this pathway. All membrane-localized enzymes are coloured dark green in the image. First, dihydroxyacetone phosphate (or glycerone phosphate) from glycolysis is used by the cytosolic enzyme glycerol-3-phosphate dehydrogenase [NAD(+)] to synthesize sn-glycerol 3-phosphate. Second, the mitochondrial outer membrane enzyme glycerol-3-phosphate acyltransferase esterifies an acyl-group to the sn-1 position of sn-glycerol 3-phosphate to form 1-acyl-sn-glycerol 3-phosphate (lysophosphatidic acid or LPA). Third, the enzyme 1-acyl-sn-glycerol-3-phosphate acyltransferase converts LPA into phosphatidic acid (PA or 1,2-diacyl-sn-glycerol 3-phosphate) by esterifying an acyl-group to the sn-2 position of the glycerol backbone. PA is then transferred to the inner mitochondrial membrane to continue cardiolipin synthesis. Fourth, magnesium-dependent phosphatidate cytidylyltransferase catalyzes the conversion of PA into CDP-diacylglycerol. Fifth, CDP-diacylglycerol--glycerol-3-phosphate 3-phosphatidyltransferase synthesizes phosphatidylglycerophosphate (PGP). Sixth, phosphatidylglycerophosphatase and protein-tyrosine phosphatase dephosphorylates PGP to form phosphatidylglycerol (PG). Last, cardiolipin synthase catalyzes the synthesis of cardiolipin by transferring a phosphatidyl group from a second CDP-diacylglycerol to PG. It requires a divalent metal cation cofactor.